Exchange and demand reactions in Pantoea dispersa
Subsystem of Pantoea.dispersa_model (LanCong07/maize), a genome-scale metabolic model of Pantoea dispersa. It holds 1 reaction.

Boundary reactions, cytosol, leaves the system: 4-Hydroxy-benzyl alcohol.